One subsystem of NT5040 (franciscozorrilla/melanie_screen_GEMs), a genome-scale metabolic model of an organism or community that the file does not name: 13 reactions and 5 genes.
The model file names no subsystems; reactions are grouped by the subsystem or pathway that their identifiers have in BiGG, VMH, KEGG or MetaCyc, so a group may be only a fragment of its pathway.

- Acetoacetyl-ACP + 11 H+ + 3 Malonyl-[acyl-carrier protein] + 8 Nicotinamide adenine dinucleotide phosphate - reduced → 3 Acyl carrier protein + 3 CO2 + Decanoyl-ACP (n-C10:0ACP) + 4 H2O + 8 Nicotinamide adenine dinucleotide phosphate in the cytosol. Fatty acid biosynthesis (n-C10:0), encoded by NZ_DS499546_1_43.
- Decanoyl-ACP (n-C10:0ACP) + 3 H+ + Malonyl-[acyl-carrier protein] + 2 Nicotinamide adenine dinucleotide phosphate - reduced → Acyl carrier protein + CO2 + Dodecanoyl-ACP (n-C12:0ACP) + H2O + 2 Nicotinamide adenine dinucleotide phosphate in the cytosol. Fatty acid biosynthesis (n-C12:0), encoded by NZ_DS499546_1_43.
- Dodecanoyl-ACP (n-C12:0ACP) + 3 H+ + Malonyl-[acyl-carrier protein] + 2 Nicotinamide adenine dinucleotide phosphate - reduced → Acyl carrier protein + CO2 + H2O + Myristoyl-ACP (n-C14:0ACP) + 2 Nicotinamide adenine dinucleotide phosphate in the cytosol. Fatty acid biosynthesis (n-C14:0), encoded by NZ_DS499546_1_43.
- 3 H+ + Malonyl-[acyl-carrier protein] + Myristoyl-ACP (n-C14:0ACP) + 2 Nicotinamide adenine dinucleotide phosphate - reduced → Acyl carrier protein + CO2 + H2O + 2 Nicotinamide adenine dinucleotide phosphate + Palmitoyl-ACP (n-C16:0ACP) in the cytosol. Fatty acid biosynthesis (n-C16:0), encoded by NZ_DS499546_1_43.
- 3 H+ + Malonyl-[acyl-carrier protein] + 2 Nicotinamide adenine dinucleotide phosphate - reduced + Palmitoyl-ACP (n-C16:0ACP) → Acyl carrier protein + CO2 + H2O + 2 Nicotinamide adenine dinucleotide phosphate + Octadecanoyl-ACP (n-C18:0ACP) in the cytosol. Fatty acid biosynthesis (n-C18:0), encoded by NZ_DS499546_1_43.
- 2 H+ + Malonyl-[acyl-carrier protein] + Nicotinamide adenine dinucleotide phosphate - reduced + Palmitoyl-ACP (n-C16:0ACP) → Acyl carrier protein + CO2 + H2O + Nicotinamide adenine dinucleotide phosphate + Cis-octadec-11-enoyl-[acyl-carrier protein] (n-C18:1) in the cytosol. Fatty acid biosynthesis (n-C18:1), encoded by NZ_DS499546_1_43.
- 2 H+ + Malonyl-[acyl-carrier protein] + Nicotinamide adenine dinucleotide phosphate - reduced + Palmitoyl-ACP (n-C16:0ACP) → (R)-3-Hydroxyoctadecanoyl-[acyl-carrier protein] + Acyl carrier protein + CO2 + Nicotinamide adenine dinucleotide phosphate in the cytosol. KAS HP2, encoded by NZ_DS499546_1_43.
- 2 H+ + Malonyl-[acyl-carrier protein] + Myristoyl-ACP (n-C14:0ACP) + Nicotinamide adenine dinucleotide phosphate - reduced → Acyl carrier protein + CO2 + H2O + Cis-hexadec-9-enoyl-[acyl-carrier protein] (n-C16:1) + Nicotinamide adenine dinucleotide phosphate in the cytosol. Fatty acid biosynthesis (n-C16:1), encoded by NZ_DS499546_1_43.
- 2 H+ + Malonyl-[acyl-carrier protein] + Myristoyl-ACP (n-C14:0ACP) + Nicotinamide adenine dinucleotide phosphate - reduced → R-3-hydroxypalmitoyl-[acyl-carrier protein] + Acyl carrier protein + CO2 + Nicotinamide adenine dinucleotide phosphate in the cytosol. KAS HP, encoded by NZ_DS499546_1_43.
- Dodecanoyl-ACP (n-C12:0ACP) + 2 H+ + Malonyl-[acyl-carrier protein] + Nicotinamide adenine dinucleotide phosphate - reduced → Acyl carrier protein + CO2 + H2O + Nicotinamide adenine dinucleotide phosphate + Cis-tetradec-7-enoyl-[acyl-carrier protein] (n-C14:1) in the cytosol. Fatty acid biosynthesis (n-C14:1), encoded by NZ_DS499546_1_43.
- Acetyl-CoA + 23 H+ + 8 Malonyl-CoA + 16 Nicotinamide adenine dinucleotide phosphate - reduced → 8 CO2 + 9 Coenzyme A + 7 H2O + 16 Nicotinamide adenine dinucleotide phosphate + Octadecanoate (n-C18:0) in the cytosol. B-ketoacyl synthetase (octadecanoate) (EC 2.3.1.41), encoded by NZ_DS499546_1_44 or (NZ_DS499546_1_40 and NZ_DS499546_1_41 and NZ_DS499546_1_43 and NZ_DS499546_1_44) or (NZ_DS499546_1_40 and NZ_DS499546_1_43 and NZ_DS499546_1_44 and NZ_DS499546_1_46).
- Acetyl-CoA + 22 H+ + 8 Malonyl-CoA + 15 Nicotinamide adenine dinucleotide phosphate - reduced → 8 CO2 + 9 Coenzyme A + 7 H2O + 15 Nicotinamide adenine dinucleotide phosphate + Octadecenoate (n-C18:1) in the cytosol. B-ketoacyl synthetase (n-C18:1), encoded by NZ_DS499546_1_44 or (NZ_DS499546_1_40 and NZ_DS499546_1_41 and NZ_DS499546_1_43 and NZ_DS499546_1_44) or (NZ_DS499546_1_40 and NZ_DS499546_1_43 and NZ_DS499546_1_44 and NZ_DS499546_1_46).
- Acetyl-CoA + 19 H+ + 7 Malonyl-CoA + 13 Nicotinamide adenine dinucleotide phosphate - reduced → 7 CO2 + 8 Coenzyme A + 6 H2O + Hexadecenoate (n-C16:1) + 13 Nicotinamide adenine dinucleotide phosphate in the cytosol. B-ketoacyl synthetase (n-C16:1), encoded by NZ_DS499546_1_44 or (NZ_DS499546_1_40 and NZ_DS499546_1_41 and NZ_DS499546_1_43 and NZ_DS499546_1_44) or (NZ_DS499546_1_40 and NZ_DS499546_1_43 and NZ_DS499546_1_44 and NZ_DS499546_1_46).

Subsystem: Fatty acid synthesis